YL58 (AGStecher/OMM12-Resource): L-threonine degradation I
Organism: Blautia producta
4 reactions and 5 genes.

1. L-serine ammonia-lyase, EC 4.3.1.17, 4.2.1.13
   L-Serine -> Pyruvate + NH3  (cytosol)
   Genes: QQQ92577_1
   KEGG R00220, R00223; MetaNetX MNXR104339

2. propanoyl-CoA:phosphate propanoyltransferase, EC 2.3.1.222
   Phosphate + Propionyl-CoA <-> CoA + Propionyl phosphate  (cytosol)
   Genes: QQQ92971_1
   KEGG R00921; MetaNetX MNXR102416

3. L-threonine ammonia-lyase (2-oxobutanoate-forming), EC 4.3.1.19, 4.2.1.16
   L-Threonine -> NH3 + 2-Oxobutyrate  (cytosol)
   Genes: QQQ92755_1
   KEGG R00996; MetaNetX MNXR104714

4. ATP:branched-chain-fatty-acid 1-phosphotransferase, EC 2.7.2.7, 2.7.2.1, 2.7.2.15, 2.7.2.14
   H+ + ATP + Isobutyrate <-> ADP + 2-Methylpropionyl phosphate  (cytosol)
   Genes: QQQ92747_1 or QQQ95500_1
   KEGG R04002; MetaNetX MNXR108581